Model Exported from COBRA Toolbox (hongzhonglu/yeast_GEM_multi_omics_analysis): Amino sugar and nucleotide sugar metabolism
Organism: Saccharomyces cerevisiae S288C
7 reactions and 10 genes.

reaction | equation | compartment | EC | gene rule | PMID
glucosamine-6-phosphate deaminase | alpha-D-glucosamine 6-phosphate + H2O -> ammonium + D-fructose 6-phosphate | cytoplasm | - | - | -
N-acetylglucosamine-6-phosphate synthase | acetyl-CoA + alpha-D-glucosamine 6-phosphate -> CoA + H+ + N-acetyl-D-glucosamine 6-phosphate | cytoplasm | - | GNA1 [YFL017C] | -
UDP-N-acetylglucosamine diphosphorylase | H+ + N-acetyl-alpha-D-glucosamine 1-phosphate + UTP <-> diphosphate + UDP-N-acetyl-alpha-D-glucosamine | cytoplasm | - | QRI1 [YDL103C] | -
chitin synthase | UDP-N-acetyl-alpha-D-glucosamine -> chitin + H+ + UDP | cytoplasm | - | CHS3 [YBR023C] or CHS2 [YBR038W] or CHS1 [YNL192W] | -
[1,4-(N-Acetyl-beta-D-glucosaminyl)]n glycanohydrolase | chitin + H2O <-> N-Acetyl-D-glucosamine | cytoplasm | - | CTS2 [YDR371W] or CTS1 [YLR286C] | -
NADH:ferricytochrome-b5 oxidoreductase | NADH + 2 Ferricytochrome b5 <-> H+ + NAD + 2 Ferrocytochrome b5 | cytoplasm | - | CBR1 [YIL043C] or PGA3 [YML125C] | -
NADH-cytochrome b5 reductase 1 (EC 1.6.2.2) (Microsomal cytochrome b reductase) (P35) | NADH + 2 Ferricytochrome b5 <-> H+ + NAD + 2 Ferrocytochrome b5 | cytoplasm | - | CBR1 [YIL043C] or MCR1 [YKL150W] or PGA3 [YML125C] | -